One subsystem of 821.4637 (emmamglass/ProbioticsAndWomensHealth), a genome-scale metabolic model of Phocaeicola vulgatus: 5 reactions and 4 genes.
The model file names no subsystems; reactions are grouped by the subsystem or pathway that their identifiers have in BiGG, VMH, KEGG or MetaCyc, so a group may be only a fragment of its pathway.
Gene identifiers with a prefix, such as bfr:BF1290, appear to be sequence matches in KEGG and can belong to other species.

1. primary_alcohol:NAD+ oxidoreductase, EC 1.1.1.1, 1.1.1.71
   1-Alcohol + NAD ⇌ RCHO + NADH + H+  (cytosol)
   Genes: bfr:BF1290 or bvu:BVU_0760

2. Butanoyl-CoA:oxygen 2-oxidoreductase, EC 1.3.3.6, 1.3.8.1, 1.3.99.-
   Butyryl-CoA + FAD ⇌ Crotonyl-CoA + FADH2  (cytosol)
   Genes: fnu:FN1424 or laj:A0128_11770

3. Lauroyl-CoA:(acceptor) 2,3-oxidoreductase, EC 1.3.3.6, 1.3.99.-, 1.3.99.13
   (2E)-Dodecenoyl-CoA + FADH2 → Lauroyl-CoA + FAD  (cytosol)
   Genes: laj:A0128_11770

4. Octanoyl-CoA:oxygen 2-oxidoreductase, EC 1.3.3.6, 1.3.99.-, 1.3.99.13
   (2E)-Octenoyl-CoA + FADH2 → Octanoyl-CoA + FAD  (cytosol)
   Genes: laj:A0128_11770

5. Decanoyl-CoA:(acceptor) 2,3-oxidoreductase, EC 1.3.3.6, 1.3.99.-, 1.3.99.13
   (2E)-Decenoyl-CoA + FADH2 → Decanoyl-CoA + FAD  (cytosol)
   Genes: laj:A0128_11770

Genes: bfr:BF1290, bvu:BVU_0760, fnu:FN1424, laj:A0128_11770

Subsystem: Fatty Acid Degradation